Biotin metabolism in Flavonifractor sp. An82
Subsystem of 1965660.0 (lanl/friendlyNets), a genome-scale metabolic model of Flavonifractor sp. An82. It holds 6 reactions and 1 gene.
The model file names no subsystems; reactions are grouped by the subsystem or pathway that their identifiers have in BiGG, VMH, KEGG or MetaCyc, so a group may be only a fragment of its pathway.

- BIOT + ATP → PPi + Biotinyl-5-AMP in the cytosol. Biotin:CoA ligase (AMP-forming) (EC 6.2.1.11, 6.3.4.10, 6.3.4.11), encoded by WP_087335264.1.
- Biotinyl-5-AMP + Apo-[carboxylase] ⇌ AMP + H+ + Holo-[carboxylase] in the cytosol. Biotinyl-5'-AMP:apo-[carboxylase] ligase (AMP-forming) (EC 6.3.4.10, 6.3.4.11, 6.3.4.15), encoded by WP_087335264.1.
- O-[S-(6-methoxycarbonylhexanoyl)pantetheine-4'-phosphoryl]-L-serine(1-) residue + H2O → Methanol + 7-Hydroxy-7-oxoheptanoyl-[acyl-carrier protein] in the cytosol. pimelyl-[acyl-carrier protein] methyl ester hydrolase (EC 3.1.1.85), no gene assigned.
- L-Alanine + H+ + 7-Hydroxy-7-oxoheptanoyl-[acyl-carrier protein] → CO2 + 8-Amino-7-oxononanoate + ACP in the cytosol. RXN-11484 (EC 2.3.1.47), no gene assigned.
- 8-Amino-7-oxononanoate + S-Adenosyl-L-methionine → 7-8-Diaminononanoate + S-Adenosyl-4-methylthio-2-oxobutanoate in the cytosol. S-Adenosyl-L-methionine:8-amino-7-oxononanoate aminotransferase (EC 2.6.1.62), no gene assigned.
- ATP + CO2 + 7-8-Diaminononanoate → ADP + Phosphate + 3 H+ + Dethiobiotin in the cytosol. 7,8-Diaminononanoate:carbon-dioxide cyclo-ligase (EC 6.3.3.3), no gene assigned.